Amino sugar and nucleotide sugar metabolism in Listeria seeligeri serovar 1/2b (strain ATCC 35967 / DSM 20751 / CIP 100100 / SLCC 3954)
Subsystem of Path2Models BMID000000141175, a genome-scale metabolic model of Listeria seeligeri serovar 1/2b (strain ATCC 35967 / DSM 20751 / CIP 100100 / SLCC 3954). It holds 32 reactions and 55 genes.
The model assigns no subsystems; reactions are grouped by the KEGG pathway of their KEGG reaction, so a group may be only a fragment of its pathway. Arrows are two-way because the pipeline did not curate directions.

1. D-mannose 6-phosphate 1,6-phosphomutase (MNXR4351_i), EC 5.4.2.8
   alpha-D-mannose 1-phosphate(2-) ⇌ D-mannopyranose 6-phosphate(2-)  (intracellular)
   Genes: LSE_RS03835 [lse_0766] or MetaCyc_GI10_783_MONOMER or MetaCyc_GI10_1906_MONOMER or MetaCyc_GI10_2452_MONOMER

2. Protein-N(pai)-phosphohistidine:sugar N(pai)-phosphotransferase (MNXR15097_i), EC 2.7.1.69
   2 H(+) + D-mannopyranose 6-phosphate(2-) + Protein histidine ⇌ D-mannopyranose + Protein N(pi)-phospho-L-histidine  (intracellular)
   Genes: LSE_RS00450 [lse_0091] or LSE_RS00455 [lse_0092] or LSE_RS00460 [lse_0093] or LSE_RS03415 [lse_0680] or LSE_RS03420 [lse_0681] or LSE_RS03425 [lse_0682] or LSE_RS03430 [lse_0683] or LSE_RS09960 [lse_1979] or LSE_RS09975 [lse_1982] or LSE_RS09980 [lse_1983] or LSE_RS09985 [lse_1984]

3. Protein-N(pai)-phosphohistidine:sugar N(pai)-phosphotransferase (MNXR15133_i), EC 2.7.1.69
   2 H(+) + alpha-D-glucose 6-phosphate(2-) + Protein histidine ⇌ D-glucopyranose + Protein N(pi)-phospho-L-histidine  (intracellular)
   Genes: LSE_RS04615 [lse_0918]

4. Protein-N(pai)-phosphohistidine:sugar N(pai)-phosphotransferase (MNXR18215_i), EC 2.7.1.69
   2 H(+) + N-acetyl-beta-muramate 6-phosphate + Protein histidine ⇌ N-acetylmuramate + Protein N(pi)-phospho-L-histidine  (intracellular)
   Genes: LSE_RS04615 [lse_0918]

5. ATP:D-mannose 6-phosphotransferase (MNXR2949_i), EC 2.7.1.1, 2.7.1.7
   H(+) + D-mannopyranose 6-phosphate(2-) + ADP ⇌ D-mannopyranose + ATP  (intracellular)
   Genes: LSE_RS00450 [lse_0091] or LSE_RS00455 [lse_0092] or LSE_RS00460 [lse_0093] or LSE_RS03415 [lse_0680] or LSE_RS03420 [lse_0681] or LSE_RS03425 [lse_0682] or LSE_RS03430 [lse_0683] or LSE_RS09960 [lse_1979] or LSE_RS09975 [lse_1982] or LSE_RS09980 [lse_1983] or LSE_RS09985 [lse_1984]

6. D-mannose-6-phosphate aldose-ketose-isomerase (MNXR35641_i), EC 5.3.1.8
   beta-D-fructofuranose 6-phosphate(2-) ⇌ D-mannopyranose 6-phosphate(2-)  (intracellular)
   Genes: manA [lse_2099] or MetaCyc_GI10_2151_MONOMER

7. UDP-glucose 4-epimerase (MNXR55998_i), EC 5.1.3.2
   UDP-D-glucose(2-) ⇌ UDP-alpha-D-galactose  (intracellular)
   Genes: galE [lse_2377] or MetaCyc_GI10_2454_MONOMER

8. UDP-glucose:alpha-D-galactose-1-phosphate uridylyltransferase (MNXR56013_i), EC 2.7.7.12
   alpha-D-galactose 1-phosphate(2-) + UDP-D-glucose(2-) ⇌ alpha-D-glucose 1-phosphate(2-) + UDP-alpha-D-galactose  (intracellular)

9. alpha-D-Glucose 1-phosphate 1,6-phosphomutase (MNXR34277_i), EC 5.4.2.10, 5.4.2.2, 5.4.2.5, 5.4.2.6, 5.4.2.8
   alpha-D-glucose 6-phosphate(2-) ⇌ alpha-D-glucose 1-phosphate(2-)  (intracellular)
   Genes: LSE_RS12075 [lse_2375] or MetaCyc_GI10_2159_MONOMER

10. UTP:alpha-D-glucose-1-phosphate uridylyltransferase (MNXR37123_i), EC 2.7.7.9
   H(+) + diphosphate(3-) + UDP-D-glucose(2-) ⇌ H(+) + UTP (3-) + alpha-D-glucose 1-phosphate(2-)  (intracellular)
   Genes: galU [lse_0968] or MetaCyc_GI10_990_MONOMER

11. UTP:N-acetyl-alpha-D-glucosamine-1-phosphate uridylyltransferase (MNXR5200_i), EC 2.7.7.23
   H(+) + diphosphate(3-) + UDP-N-acetyl-alpha-D-glucosamine(2-) ⇌ H(+) + UTP (3-) + N-acetyl-alpha-D-glucosamine 1-phosphate(2-)  (intracellular)
   Genes: glmU [lse_0176] or MetaCyc_GI10_177_MONOMER

12. Acetyl-CoA:D-glucosamine-1-phosphate N-acetyltransferase (MNXR2417_i), EC 2.3.1.157
   H(+) + CoA + N-acetyl-alpha-D-glucosamine 1-phosphate(2-) ⇌ acetyl-CoA(4-) + alpha-D-glucosamine 1-phosphate(1-)  (intracellular)
   Genes: glmU [lse_0176] or MetaCyc_GI10_177_MONOMER

13. acetyl-CoA:D-glucosamine-6-phosphate N-acetyltransferase (MNXR375_i), EC 2.3.1.4
   H(+) + CoA + N-acetyl-D-glucosamine 6-phosphate ⇌ acetyl-CoA(4-) + 2-ammonio-2-deoxy-D-glucopyranose 6-phosphate(1-)  (intracellular)
   Genes: nagA [lse_0858]

14. L-glutamine:D-fructose-6-phosphate isomerase (deaminating) (MNXR37162_i), EC 2.6.1.16
   L-glutamine zwitterion + beta-D-fructofuranose 6-phosphate(2-) ⇌ 2-ammonio-2-deoxy-D-glucopyranose 6-phosphate(1-) + L-glutamate  (intracellular)
   Genes: glmS [lse_0641] or LSE_RS04320 [lse_0859] or LSE_RS11420 [lse_2265] or LSE_RS13500 [lse_2652] or MetaCyc_GI10_658_MONOMER

15. D-glucosamine-6-phosphate aminohydrolase (ketol isomerizing) (MNXR37125_i), EC 3.5.99.6
   H2O + 2-ammonio-2-deoxy-D-glucopyranose 6-phosphate(1-) ⇌ NH4(+) + beta-D-fructofuranose 6-phosphate(2-)  (intracellular)
   Genes: LSE_RS04320 [lse_0859] or LSE_RS11420 [lse_2265] or LSE_RS13500 [lse_2652] or glmS [lse_0641] or MetaCyc_GI10_795_MONOMER or MetaCyc_GI10_881_MONOMER or MetaCyc_GI10_2322_MONOMER or MetaCyc_GI10_2722_MONOMER

16. alpha-D-Glucose 6-phosphate ketol-isomerase (MNXR35757_i), EC 5.3.1.9
   beta-D-fructofuranose 6-phosphate(2-) ⇌ alpha-D-glucose 6-phosphate(2-)  (intracellular)
   Genes: LSE_RS11555 [lse_2273]

17. ATP:alpha-D-glucose 6-phosphotransferase (MNXR14890_i), EC 2.7.1.1, 2.7.1.2
   H(+) + alpha-D-glucose 6-phosphate(2-) + ADP ⇌ ATP + alpha-D-glucose  (intracellular)
   Genes: LSE_RS06240 [lse_1255]

18. Polyphosphate:D-glucose 6-phosphotransferase (MNXR14977_i), EC 2.7.1.63
   an oligophosphate + alpha-D-glucose ⇌ an oligophosphate + alpha-D-glucose 6-phosphate(2-)  (intracellular)
   Genes: LSE_RS06240 [lse_1255]

19. ATP:D-fructose 6-phosphotransferase (MNXR35952_i), EC 2.7.1.1, 2.7.1.4
   H(+) + ADP + beta-D-fructofuranose 6-phosphate(2-) ⇌ beta-D-fructofuranose + ATP  (intracellular)
   Genes: LSE_RS03555 [lse_0708]

20. N-Acetyl-D-glucosamine-6-phosphate amidohydrolase (MNXR542_i), EC 3.5.1.25
   H2O + N-acetyl-D-glucosamine 6-phosphate ⇌ acetate + 2-ammonio-2-deoxy-D-glucopyranose 6-phosphate(1-)  (intracellular)
   Genes: nagA [lse_0858] or MetaCyc_GI10_880_MONOMER

21. D-Glucosamine 1-phosphate 1,6-phosphomutase (MNXR4183_i), EC 5.4.2.10, 5.4.2.2
   alpha-D-glucosamine 1-phosphate(1-) ⇌ 2-ammonio-2-deoxy-D-glucopyranose 6-phosphate(1-)  (intracellular)
   Genes: glmM [lse_2107] or MetaCyc_GI10_2159_MONOMER

22. UDP-N-acetyl-D-glucosamine 2-epimerase (MNXR55977_i), EC 3.2.1.-, 3.2.1.183, 5.1.3.14
   H2O + UDP-N-acetyl-alpha-D-glucosamine(2-) ⇌ H(+) + UDP + N-acetyl-alpha-D-mannosamine  (intracellular)
   Genes: wecB [lse_2438]

23. ATP:N-acyl-D-mannosamine 6-phosphotransferase (MNXR55039_i), EC 2.7.1.59, 2.7.1.60
   H(+) + N-acetyl-D-mannosamine-6-phosphate + ADP ⇌ ATP + N-acetyl-alpha-D-mannosamine  (intracellular)
   Genes: MetaCyc_GI10_108_MONOMER

24. UDP-N-acetyl-D-glucosamine 2-epimerase (MNXR55976_i), EC 5.1.3.14
   UDP-N-acetyl-alpha-D-glucosamine(2-) ⇌ UDP-N-acetyl-alpha-D-mannosamine  (intracellular)
   Genes: wecB [lse_2438] or MetaCyc_GI10_2515_MONOMER

25. Phosphoenolpyruvate:UDP-N-acetyl-D-glucosamine 1-carboxyvinyl-transferase (MNXR55980_i), EC 2.5.1.7
   UDP-N-acetyl-alpha-D-glucosamine(2-) + phosphoenolpyruvate ⇌ UDP-N-acetyl-3-O-(1-carboxylatovinyl)-alpha-D-glucosamine + phosphate  (intracellular)
   Genes: murA [lse_2426] or LSE_RS12490 [lse_2458] or MetaCyc_GI10_2503_MONOMER or MetaCyc_GI10_2535_MONOMER

26. UDP-N-acetylmuramate:NADP+ oxidoreductase (MNXR56251_i), EC 1.1.1.158
   H(+) + NADH(2-) + UDP-N-acetyl-3-O-(1-carboxylatovinyl)-alpha-D-glucosamine ⇌ UDP-N-acetyl-alpha-D-muramate + NAD(+)  (intracellular)
   Genes: murB [lse_1339]

27. UDP-N-acetylmuramate:NADP+ oxidoreductase (MNXR55988_i), EC 1.1.1.158
   H(+) + UDP-N-acetyl-3-O-(1-carboxylatovinyl)-alpha-D-glucosamine + NADPH ⇌ NADP(+) + UDP-N-acetyl-alpha-D-muramate  (intracellular)
   Genes: murB [lse_1339] or MetaCyc_GI10_631_MONOMER or MetaCyc_GI10_1362_MONOMER

28. N-Acetyl-D-glucosamine 6-phosphate 2-epimerase (MNXR55038_i), EC 5.1.3.9
   N-acetyl-D-glucosamine 6-phosphate ⇌ N-acetyl-D-mannosamine-6-phosphate  (intracellular)
   Genes: LSE_RS13700 [lse_2692] or MetaCyc_GI10_2776_MONOMER

29. N-acetylmuramate 6-phosphate hydro-lyase (N-acetyl-D-glucosamine 6-phosphate forming) (MNXR393_i), EC 4.2.1.126
   (R)-lactate + N-acetyl-D-glucosamine 6-phosphate ⇌ N-acetyl-beta-muramate 6-phosphate + H2O  (intracellular)
   Genes: murQ [lse_1580]

30. GTP:alpha-D-mannose-1-phosphate guanylyltransferase (MNXR3412_i), EC 2.7.7.13
   H(+) + GTP + alpha-D-mannose 1-phosphate(2-) ⇌ diphosphate(3-) + GDP-alpha-D-mannose  (intracellular)
   Genes: MetaCyc_GI10_177_MONOMER

31. [1,4-(N-Acetyl-beta-D-glucosaminyl)]n glycanohydrolase (MNXR35709_i), EC 3.2.1.14
   H2O + chitin ⇌ N-acetyl-D-glucosaminide + chitin  (intracellular)
   Genes: chiB [lse_0106]

32. D-Mannitol:NAD+ 2-oxidoreductase (MNXR35573_i), EC 3.2.1.14
   H2O + chitin ⇌ N-acetyl-D-glucosamine + chitin  (intracellular)
   Genes: chiB [lse_0106]

Genes: LSE_RS04615, LSE_RS11555, LSE_RS12075, MetaCyc_GI10_2159_MONOMER, LSE_RS06240, galU, MetaCyc_GI10_990_MONOMER, LSE_RS00450, LSE_RS00455, LSE_RS00460, LSE_RS03415, LSE_RS03420, LSE_RS03425, LSE_RS03430, LSE_RS09960, LSE_RS09975, LSE_RS09980, LSE_RS09985, LSE_RS03555, manA, MetaCyc_GI10_2151_MONOMER, LSE_RS03835, MetaCyc_GI10_783_MONOMER, MetaCyc_GI10_1906_MONOMER, MetaCyc_GI10_2452_MONOMER, galE, MetaCyc_GI10_2454_MONOMER, glmS, LSE_RS04320, LSE_RS11420, LSE_RS13500, MetaCyc_GI10_658_MONOMER, glmU, MetaCyc_GI10_177_MONOMER, wecB, MetaCyc_GI10_795_MONOMER, MetaCyc_GI10_881_MONOMER, MetaCyc_GI10_2322_MONOMER, MetaCyc_GI10_2722_MONOMER, nagA, MetaCyc_GI10_880_MONOMER, glmM, MetaCyc_GI10_2515_MONOMER, murA, LSE_RS12490, MetaCyc_GI10_2503_MONOMER, MetaCyc_GI10_2535_MONOMER, murB, MetaCyc_GI10_631_MONOMER, MetaCyc_GI10_1362_MONOMER, LSE_RS13700, MetaCyc_GI10_2776_MONOMER, murQ, chiB, MetaCyc_GI10_108_MONOMER